One subsystem of Model Exported from COBRA Toolbox (hongzhonglu/yeast_GEM_multi_omics_analysis), a genome-scale metabolic model of Saccharomyces cerevisiae S288C: 52 reactions and 1 gene.

1. 1-phosphatidyl-1D-myo-inositol (1-16:0, 2-16:1) transport, ER membrane-cell envelope
   1-phosphatidyl-1D-myo-inositol (1-16:0, 2-16:1) (s_3118) <=> 1-phosphatidyl-1D-myo-inositol (1-16:0, 2-16:1) (s_3323)  (cytoplasm)

2. 1-phosphatidyl-1D-myo-inositol (1-16:1, 2-16:1) transport, ER membrane-cell envelope
   1-phosphatidyl-1D-myo-inositol (1-16:1, 2-16:1) (s_3119) <=> 1-phosphatidyl-1D-myo-inositol (1-16:1, 2-16:1) (s_3326)  (cytoplasm)

3. 1-phosphatidyl-1D-myo-inositol (1-18:0, 2-16:1) transport, ER membrane-cell envelope
   1-phosphatidyl-1D-myo-inositol (1-18:0, 2-16:1) (s_3120) <=> 1-phosphatidyl-1D-myo-inositol (1-18:0, 2-16:1) (s_3328)  (cytoplasm)

4. 1-phosphatidyl-1D-myo-inositol (1-18:1, 2-16:1) transport, ER membrane-cell envelope
   1-phosphatidyl-1D-myo-inositol (1-18:1, 2-16:1) (s_3121) <=> 1-phosphatidyl-1D-myo-inositol (1-18:1, 2-16:1) (s_3330)  (cytoplasm)

5. 1-phosphatidyl-1D-myo-inositol (1-16:0, 2-18:1) transport, ER membrane-cell envelope
   1-phosphatidyl-1D-myo-inositol (1-16:0, 2-18:1) (s_3122) <=> 1-phosphatidyl-1D-myo-inositol (1-16:0, 2-18:1) (s_3332)  (cytoplasm)

6. 1-phosphatidyl-1D-myo-inositol (1-16:1, 2-18:1) transport, ER membrane-cell envelope
   1-phosphatidyl-1D-myo-inositol (1-16:1, 2-18:1) (s_3123) <=> 1-phosphatidyl-1D-myo-inositol (1-16:1, 2-18:1) (s_3334)  (cytoplasm)

7. 1-phosphatidyl-1D-myo-inositol (1-18:0, 2-18:1) transport, ER membrane-cell envelope
   1-phosphatidyl-1D-myo-inositol (1-18:0, 2-18:1) (s_3124) <=> 1-phosphatidyl-1D-myo-inositol (1-18:0, 2-18:1) (s_3336)  (cytoplasm)

8. 1-phosphatidyl-1D-myo-inositol (1-18:1, 2-18:1) transport, ER membrane-cell envelope
   1-phosphatidyl-1D-myo-inositol (1-18:1, 2-18:1) (s_3125) <=> 1-phosphatidyl-1D-myo-inositol (1-18:1, 2-18:1) (s_3338)  (cytoplasm)

9. phosphatidylcholine (1-16:0, 2-16:1) transport, ER membrane-cell envelope
   phosphatidylcholine (1-16:0, 2-16:1) (s_3207) <=> phosphatidylcholine (1-16:0, 2-16:1) (s_3448)  (cytoplasm)

10. phosphatidylcholine (1-16:1, 2-16:1) transport, ER membrane-cell envelope
   phosphatidylcholine (1-16:1, 2-16:1) (s_3208) <=> phosphatidylcholine (1-16:1, 2-16:1) (s_3452)  (cytoplasm)

11. phosphatidylcholine (1-18:0, 2-16:1) transport, ER membrane-cell envelope
   phosphatidylcholine (1-18:0, 2-16:1) (s_3209) <=> phosphatidylcholine (1-18:0, 2-16:1) (s_3454)  (cytoplasm)

12. phosphatidylcholine (1-18:1, 2-16:1) transport, ER membrane-cell envelope
   phosphatidylcholine (1-18:1, 2-16:1) (s_3210) <=> phosphatidylcholine (1-18:1, 2-16:1) (s_3456)  (cytoplasm)

13. phosphatidylcholine (1-16:0, 2-18:1) transport, ER membrane-cell envelope
   phosphatidylcholine (1-16:0, 2-18:1) (s_3211) <=> phosphatidylcholine (1-16:0, 2-18:1) (s_3458)  (cytoplasm)

14. phosphatidylcholine (1-16:1, 2-18:1) transport, ER membrane-cell envelope
   phosphatidylcholine (1-16:1, 2-18:1) (s_3212) <=> phosphatidylcholine (1-16:1, 2-18:1) (s_3460)  (cytoplasm)

15. phosphatidylcholine (1-18:0, 2-18:1) transport, ER membrane-cell envelope
   phosphatidylcholine (1-18:0, 2-18:1) (s_3213) <=> phosphatidylcholine (1-18:0, 2-18:1) (s_3461)  (cytoplasm)

16. phosphatidylcholine (1-18:1, 2-18:1) transport, ER membrane-cell envelope
   phosphatidylcholine (1-18:1, 2-18:1) (s_3214) <=> phosphatidylcholine (1-18:1, 2-18:1) (s_3462)  (cytoplasm)

17. phosphatidylethanolamine (1-16:0, 2-16:1) transport, ER membrane-cell envelope
   phosphatidylethanolamine (1-16:0, 2-16:1) (s_3181) <=> phosphatidylethanolamine (1-16:0, 2-16:1) (s_3465)  (cytoplasm)
   Genes: DRS2 [YAL026C]

18. phosphatidylethanolamine (1-16:1, 2-16:1) transport, ER membrane-cell envelope
   phosphatidylethanolamine (1-16:1, 2-16:1) (s_3185) <=> phosphatidylethanolamine (1-16:1, 2-16:1) (s_3467)  (cytoplasm)
   Genes: DRS2 [YAL026C]

19. phosphatidylethanolamine (1-18:0, 2-16:1) transport, ER membrane-cell envelope
   phosphatidylethanolamine (1-18:0, 2-16:1) (s_3187) <=> phosphatidylethanolamine (1-18:0, 2-16:1) (s_3469)  (cytoplasm)
   Genes: DRS2 [YAL026C]

20. phosphatidylethanolamine (1-18:1, 2-16:1) transport, ER membrane-cell envelope
   phosphatidylethanolamine (1-18:1, 2-16:1) (s_3189) <=> phosphatidylethanolamine (1-18:1, 2-16:1) (s_3471)  (cytoplasm)
   Genes: DRS2 [YAL026C]

21. phosphatidylethanolamine (1-16:0, 2-18:1) transport, ER membrane-cell envelope
   phosphatidylethanolamine (1-16:0, 2-18:1) (s_3191) <=> phosphatidylethanolamine (1-16:0, 2-18:1) (s_3473)  (cytoplasm)
   Genes: DRS2 [YAL026C]

22. phosphatidylethanolamine (1-16:1, 2-18:1) transport, ER membrane-cell envelope
   phosphatidylethanolamine (1-16:1, 2-18:1) (s_3193) <=> phosphatidylethanolamine (1-16:1, 2-18:1) (s_3474)  (cytoplasm)
   Genes: DRS2 [YAL026C]

23. phosphatidylethanolamine (1-18:0, 2-18:1) transport, ER membrane-cell envelope
   phosphatidylethanolamine (1-18:0, 2-18:1) (s_3195) <=> phosphatidylethanolamine (1-18:0, 2-18:1) (s_3475)  (cytoplasm)
   Genes: DRS2 [YAL026C]

24. phosphatidylethanolamine (1-18:1, 2-18:1) transport, ER membrane-cell envelope
   phosphatidylethanolamine (1-18:1, 2-18:1) (s_3197) <=> phosphatidylethanolamine (1-18:1, 2-18:1) (s_3476)  (cytoplasm)
   Genes: DRS2 [YAL026C]

25. lignoceric acid transport, cell envelope-ER membrane
   lignoceric acid (s_2864) <=> lignoceric acid (s_2869)  (cytoplasm)

26. cerotic acid transport, cell envelope-ER membrane
   cerotic acid (s_2866) <=> cerotic acid (s_2870)  (cytoplasm)

27. phosphatidate (1-16:0, 2-16:1) transport, cell envelope-ER membrane
   phosphatidate (1-16:0, 2-16:1) (s_3527) <=> phosphatidate (1-16:0, 2-16:1) (s_2954)  (cytoplasm)

28. phosphatidate (1-16:1, 2-16:1) transport, cell envelope-ER membrane
   phosphatidate (1-16:1, 2-16:1) (s_3528) <=> phosphatidate (1-16:1, 2-16:1) (s_2956)  (cytoplasm)

29. phosphatidate (1-18:0, 2-16:1) transport, cell envelope-ER membrane
   phosphatidate (1-18:0, 2-16:1) (s_3529) <=> phosphatidate (1-18:0, 2-16:1) (s_2958)  (cytoplasm)

30. phosphatidate (1-18:1, 2-16:1) transport, cell envelope-ER membrane
   phosphatidate (1-18:1, 2-16:1) (s_3530) <=> phosphatidate (1-18:1, 2-16:1) (s_2960)  (cytoplasm)

31. phosphatidate (1-16:0, 2-18:1) transport, cell envelope-ER membrane
   phosphatidate (1-16:0, 2-18:1) (s_3531) <=> phosphatidate (1-16:0, 2-18:1) (s_2955)  (cytoplasm)

32. phosphatidate (1-16:1, 2-18:1) transport, cell envelope-ER membrane
   phosphatidate (1-16:1, 2-18:1) (s_3532) <=> phosphatidate (1-16:1, 2-18:1) (s_2957)  (cytoplasm)

33. phosphatidate (1-18:0, 2-18:1) transport, cell envelope-ER membrane
   phosphatidate (1-18:0, 2-18:1) (s_3533) <=> phosphatidate (1-18:0, 2-18:1) (s_2959)  (cytoplasm)

34. phosphatidate (1-18:1, 2-18:1) transport, cell envelope-ER membrane
   phosphatidate (1-18:1, 2-18:1) (s_3534) <=> phosphatidate (1-18:1, 2-18:1) (s_2961)  (cytoplasm)

35. 1-phosphatidyl-1D-myo-inositol 4-phosphate (1-16:0, 2-16:1) transport, cell envelope-ER membrane
   1-phosphatidyl-1D-myo-inositol 4-phosphate (1-16:0, 2-16:1) (s_3325) <=> 1-phosphatidyl-1D-myo-inositol 4-phosphate (1-16:0, 2-16:1) (s_3584)  (cytoplasm)

36. 1-phosphatidyl-1D-myo-inositol 4-phosphate (1-16:1, 2-16:1) transport, cell envelope-ER membrane
   1-phosphatidyl-1D-myo-inositol 4-phosphate (1-16:1, 2-16:1) (s_3327) <=> 1-phosphatidyl-1D-myo-inositol 4-phosphate (1-16:1, 2-16:1) (s_3585)  (cytoplasm)

37. 1-phosphatidyl-1D-myo-inositol 4-phosphate (1-18:0, 2-16:1) transport, cell envelope-ER membrane
   1-phosphatidyl-1D-myo-inositol 4-phosphate (1-18:0, 2-16:1) (s_3329) <=> 1-phosphatidyl-1D-myo-inositol 4-phosphate (1-18:0, 2-16:1) (s_3586)  (cytoplasm)

38. 1-phosphatidyl-1D-myo-inositol 4-phosphate (1-18:1, 2-16:1) transport, cell envelope-ER membrane
   1-phosphatidyl-1D-myo-inositol 4-phosphate (1-18:1, 2-16:1) (s_3331) <=> 1-phosphatidyl-1D-myo-inositol 4-phosphate (1-18:1, 2-16:1) (s_3587)  (cytoplasm)

39. 1-phosphatidyl-1D-myo-inositol 4-phosphate (1-16:0, 2-18:1) transport, cell envelope-ER membrane
   1-phosphatidyl-1D-myo-inositol 4-phosphate (1-16:0, 2-18:1) (s_3333) <=> 1-phosphatidyl-1D-myo-inositol 4-phosphate (1-16:0, 2-18:1) (s_3588)  (cytoplasm)

40. 1-phosphatidyl-1D-myo-inositol 4-phosphate (1-16:1, 2-18:1) transport, cell envelope-ER membrane
   1-phosphatidyl-1D-myo-inositol 4-phosphate (1-16:1, 2-18:1) (s_3335) <=> 1-phosphatidyl-1D-myo-inositol 4-phosphate (1-16:1, 2-18:1) (s_3589)  (cytoplasm)

41. 1-phosphatidyl-1D-myo-inositol 4-phosphate (1-18:0, 2-18:1) transport, cell envelope-ER membrane
   1-phosphatidyl-1D-myo-inositol 4-phosphate (1-18:0, 2-18:1) (s_3337) <=> 1-phosphatidyl-1D-myo-inositol 4-phosphate (1-18:0, 2-18:1) (s_3590)  (cytoplasm)

42. 1-phosphatidyl-1D-myo-inositol 4-phosphate (1-18:1, 2-18:1) transport, cell envelope-ER membrane
   1-phosphatidyl-1D-myo-inositol 4-phosphate (1-18:1, 2-18:1) (s_3339) <=> 1-phosphatidyl-1D-myo-inositol 4-phosphate (1-18:1, 2-18:1) (s_3591)  (cytoplasm)

43. 1-phosphatidyl-1D-myo-inositol 4,5-bisphosphate (1-16:0, 2-16:1) transport, cell envelope-ER membrane
   1-phosphatidyl-1D-myo-inositol 4,5-bisphosphate (1-16:0, 2-16:1) (s_3408) <=> 1-phosphatidyl-1D-myo-inositol 4,5-bisphosphate (1-16:0, 2-16:1) (s_3608)  (cytoplasm)

44. 1-phosphatidyl-1D-myo-inositol 4,5-bisphosphate (1-16:1, 2-16:1) transport, cell envelope-ER membrane
   1-phosphatidyl-1D-myo-inositol 4,5-bisphosphate (1-16:1, 2-16:1) (s_3409) <=> 1-phosphatidyl-1D-myo-inositol 4,5-bisphosphate (1-16:1, 2-16:1) (s_3609)  (cytoplasm)

45. 1-phosphatidyl-1D-myo-inositol 4,5-bisphosphate (1-18:0, 2-16:1) transport, cell envelope-ER membrane
   1-phosphatidyl-1D-myo-inositol 4,5-bisphosphate (1-18:0, 2-16:1) (s_3410) <=> 1-phosphatidyl-1D-myo-inositol 4,5-bisphosphate (1-18:0, 2-16:1) (s_3610)  (cytoplasm)

46. 1-phosphatidyl-1D-myo-inositol 4,5-bisphosphate (1-18:1, 2-16:1) transport, cell envelope-ER membrane
   1-phosphatidyl-1D-myo-inositol 4,5-bisphosphate (1-18:1, 2-16:1) (s_3411) <=> 1-phosphatidyl-1D-myo-inositol 4,5-bisphosphate (1-18:1, 2-16:1) (s_3611)  (cytoplasm)

47. 1-phosphatidyl-1D-myo-inositol 4,5-bisphosphate (1-16:0, 2-18:1) transport, cell envelope-ER membrane
   1-phosphatidyl-1D-myo-inositol 4,5-bisphosphate (1-16:0, 2-18:1) (s_3412) <=> 1-phosphatidyl-1D-myo-inositol 4,5-bisphosphate (1-16:0, 2-18:1) (s_3612)  (cytoplasm)

48. 1-phosphatidyl-1D-myo-inositol 4,5-bisphosphate (1-16:1, 2-18:1) transport, cell envelope-ER membrane
   1-phosphatidyl-1D-myo-inositol 4,5-bisphosphate (1-16:1, 2-18:1) (s_3413) <=> 1-phosphatidyl-1D-myo-inositol 4,5-bisphosphate (1-16:1, 2-18:1) (s_3613)  (cytoplasm)

49. 1-phosphatidyl-1D-myo-inositol 4,5-bisphosphate (1-18:0, 2-18:1) transport, cell envelope-ER membrane
   1-phosphatidyl-1D-myo-inositol 4,5-bisphosphate (1-18:0, 2-18:1) (s_3414) <=> 1-phosphatidyl-1D-myo-inositol 4,5-bisphosphate (1-18:0, 2-18:1) (s_3614)  (cytoplasm)

50. 1-phosphatidyl-1D-myo-inositol 4,5-bisphosphate (1-18:1, 2-18:1) transport, cell envelope-ER membrane
   1-phosphatidyl-1D-myo-inositol 4,5-bisphosphate (1-18:1, 2-18:1) (s_3415) <=> 1-phosphatidyl-1D-myo-inositol 4,5-bisphosphate (1-18:1, 2-18:1) (s_3615)  (cytoplasm)

51. zymosteryl palmitoleate transport, ER membrane-cell envelope
   zymosteryl palmitoleate (s_3446) <=> zymosteryl palmitoleate (s_3669)  (cytoplasm)

52. zymosteryl oleate transport, ER membrane-cell envelope
   zymosteryl oleate (s_3445) <=> zymosteryl oleate (s_3670)  (cytoplasm)

Subsystem: Transport [ce, erm]